Folate biosynthesis in Gardnerella vaginalis
Subsystem of 2702.176 (emmamglass/bacterialvaginosis_interactions), a genome-scale metabolic model of Gardnerella vaginalis. It holds 9 reactions and 5 genes.
The model file names no subsystems; reactions are grouped by the subsystem or pathway that their identifiers have in BiGG, VMH, KEGG or MetaCyc, so a group may be only a fragment of its pathway.
Gene identifiers with a prefix, such as gvh:HMPREF9231_1112, appear to be sequence matches in KEGG and can belong to other species.

reaction | equation | compartment | EC | gene rule | PMID
rxn30368_c: Dihydroneopterin Aldolase | Dihydroneopterin <=> Glycolaldehyde + 6-hydroxymethyl dihydropterin | cytosol | 4.1.2.25 | gvh:HMPREF9231_1112 | -
rxn30396_c: 2-amino-4-hydroxy-6-hydroxymethyldihydropteridine diphosphokinase | 6-hydroxymethyl dihydropterin + ATP <=> 2-Amino-4-hydroxy-6-hydroxymethyl-7-8-dihydropteridinediphosphate + AMP + 2 H+ | cytosol | 2.7.6.3 | gvh:HMPREF9231_1112 | -
rxn02200_c: 2-Amino-4-Hydroxy-6-Hydroxymethyl-7,8-Dihydropteridine:4-Aminobenzoate 2-Amino-4-Hydroxydihydropteridine-6-Methenyltransferase | ABEE + 6-hydroxymethyl dihydropterin <=> H2O + Dihydropteroate | cytosol | 2.5.1.15 | - | -
rxn19488_c: 7,8-dihydrofolate synthetase | Dihydropteroate + ATP + L-Glutamate => ADP + Phosphate + H+ + Dihydrofolate | cytosol | 6.3.2.12, 6.3.2.17 | gvg:HMPREF0421_21186 | -
rxn20499_c: Aminodeoxychorismate Synthase | L-Glutamine + Chorismate <=> ADC + L-Glutamate | cytosol | 2.6.1.85 | rha:RHA1_ro06665 or hco:LOKO_02855 | -
rxn00302_c: Gtp 8,9-Hydrolase | H2O + GTP => Formamidopyrimidine nucleoside triphosphate + H+ | cytosol | 3.5.4.16 | ful:C4N20_06915 | -
rxn03419_c: Formamidopyrimidine Nucleoside Triphosphate Amidohydrolase | H2O + Formamidopyrimidine nucleoside triphosphate <=> 2,5-Diaminopyrimidine nucleoside triphosphate + Formate + H+ | cytosol | 3.5.4.16 | ful:C4N20_06915 | -
rxn03421_c: 2,5-Diaminopyrimidine Nucleoside Triphosphate Mutase | 2,5-Diaminopyrimidine nucleoside triphosphate <=> 2,5-Diamino-6-(5'-triphosphoryl-3',4'-trihydroxy-2'-oxopentyl)- amino-4-oxopyrimidine | cytosol | 3.5.4.16 | ful:C4N20_06915 | -
rxn03174_c: 2-Amino-4-Hydroxy-6-(Erythro-1,2,3-Trihydroxypropyl) Dihydropteridine Triphosphate Hydrolase | 2,5-Diamino-6-(5'-triphosphoryl-3',4'-trihydroxy-2'-oxopentyl)- amino-4-oxopyrimidine => 7,8-Dihydroneopterin 3'-triphosphate + H2O | cytosol | 3.5.4.16 | ful:C4N20_06915 | -